# Cardiolipin Biosynthesis CL(i-13:0/a-13:0/i-15:0/i-15:0) (SMP0055434, PW056351)

Organism: Homo sapiens
Category: Disease

## Description
Cardiolipin (CL) is an important component of the inner mitochondrial membrane where it constitutes about 20% of the total lipid composition. It is essential for the optimal function of numerous enzymes that are involved in mitochondrial energy metabolism. (Wikipedia) Cardiolipin biosynthesis occurs mainly in the mitochondria, but there also exists an alternative synthesis route for CDP-diacylglycerol that takes place in the endoplasmic reticulum. This second route may supplement this pathway. All membrane-localized enzymes are coloured dark green in the image. First, dihydroxyacetone phosphate (or glycerone phosphate) from glycolysis is used by the cytosolic enzyme glycerol-3-phosphate dehydrogenase [NAD(+)] to synthesize sn-glycerol 3-phosphate. Second, the mitochondrial outer membrane enzyme glycerol-3-phosphate acyltransferase esterifies an acyl-group to the sn-1 position of sn-glycerol 3-phosphate to form 1-acyl-sn-glycerol 3-phosphate (lysophosphatidic acid or LPA). Third, the enzyme 1-acyl-sn-glycerol-3-phosphate acyltransferase converts LPA into phosphatidic acid (PA or 1,2-diacyl-sn-glycerol 3-phosphate) by esterifying an acyl-group to the sn-2 position of the glycerol backbone. PA is then transferred to the inner mitochondrial membrane to continue cardiolipin synthesis. Fourth, magnesium-dependent phosphatidate cytidylyltransferase catalyzes the conversion of PA into CDP-diacylglycerol. Fifth, CDP-diacylglycerol--glycerol-3-phosphate 3-phosphatidyltransferase synthesizes phosphatidylglycerophosphate (PGP). Sixth, phosphatidylglycerophosphatase and protein-tyrosine phosphatase dephosphorylates PGP to form phosphatidylglycerol (PG). Last, cardiolipin synthase catalyzes the synthesis of cardiolipin by transferring a phosphatidyl group from a second CDP-diacylglycerol to PG. It requires a divalent metal cation cofactor. Newly synthesized cardiolipins undergo remodeling, a process carried out by the enzyme tafazzin. A mutated tafazzin gene disrupts this post-synthetic remodeling and causes Barth syndrome (BTHS), an X-linked human disease (PMID: 16973164). BTHS patients seem to lack acyl specificity and consequently, many potential cardiolipin species can exist (PMID: 16226238).

## Steps
1. NADH + Dihydroxyacetone phosphate + Hydrogen Ion => NAD + Glycerol 3-phosphate; catalysed by Glycerol-3-phosphate dehydrogenase [NAD(+)], cytoplasmic (GPD1)
2. Isotridecanoyl-CoA + Glycerol 3-phosphate => Coenzyme A + LPA(i-13:0/0:0); catalysed by Glycerol-3-phosphate acyltransferase 1, mitochondrial (GPAM)
3. Anteisotridecanoyl-CoA + LPA(i-13:0/0:0) => Coenzyme A + PA(i-13:0/a-13:0); catalysed by 1-acyl-sn-glycerol-3-phosphate acyltransferase epsilon (AGPAT5)
4. Cytidine triphosphate + PA(i-13:0/a-13:0) => CDP-DG(i-13:0/a-13:0) + Pyrophosphate; catalysed by Phosphatidate cytidylyltransferase 2 (CDS2); EC 2.7.7.41
5. CDP-DG(i-13:0/a-13:0) + Glycerol 3-phosphate => Cytidine monophosphate + PGP(i-13:0/a-13:0); catalysed by CDP-diacylglycerol--glycerol-3-phosphate 3-phosphatidyltransferase, mitochondrial (PGS1); EC 2.7.8.5
6. PGP(i-13:0/a-13:0) + Water => PG(i-13:0/a-13:0) + Phosphate; catalysed by Phosphatidylglycerophosphatase and protein-tyrosine phosphatase 1 (PTPMT1)
7. PG(i-13:0/a-13:0) + CDP-DG(i-15:0/i-15:0) => Cytidine monophosphate + CL(i-13:0/a-13:0/i-15:0/i-15:0); catalysed by Cardiolipin synthase (CRLS1)

## Linked pathways
Glycolysis via Dihydroxyacetone phosphate

## Proteins
Phosphatidate cytidylyltransferase 2 (CDS2, O95674); Cardiolipin synthase (CRLS1, Q9UJA2); CDP-diacylglycerol--glycerol-3-phosphate 3-phosphatidyltransferase, mitochondrial (PGS1, Q32NB8); Glycerol-3-phosphate acyltransferase 1, mitochondrial (GPAM, Q9HCL2); Glycerol-3-phosphate dehydrogenase [NAD(+)], cytoplasmic (GPD1, P21695); Phosphatidylglycerophosphatase and protein-tyrosine phosphatase 1 (PTPMT1, Q8WUK0); 1-acyl-sn-glycerol-3-phosphate acyltransferase epsilon (AGPAT5, Q9NUQ2)

## Metabolites
Anteisotridecanoyl-CoA; CDP-DG(i-13:0/a-13:0); CDP-DG(i-15:0/i-15:0); CL(i-13:0/a-13:0/i-15:0/i-15:0); Coenzyme A; Cytidine monophosphate; Cytidine triphosphate; Dihydroxyacetone phosphate; Glycerol 3-phosphate; Hydrogen Ion; Isotridecanoyl-CoA; LPA(i-13:0/0:0); NAD; NADH; PA(i-13:0/a-13:0); PG(i-13:0/a-13:0); PGP(i-13:0/a-13:0); Phosphate; Pyrophosphate; Water

## References
PMID 16678169, PMID 21173190, PMID 22409430, PMID 18238778, PMID 16460752, PMID 24549054, PMID 7772607, PMID 14702039, PMID 17974005